AGORA2 Streptococcus mitis 13 39: Purine synthesis
Organism: Streptococcus mitis 13 39
11 reactions and 11 genes.

- N6-(1,2-Dicarboxyethyl)-AMP ⇌ AMP + Fumarate in the cytosol. adenylsuccinate lyase (EC 4.3.2.2), encoded by (WP_004262535.1 or D065_RS20330) or (WP_004262535.1 or D065_RS20330).
- (S)-2-[5-Amino-1-(5-phospho-D-ribosyl)imidazole-4-carboxamido]succinate ⇌ 5-Amino-1-(5-Phospho-D-ribosyl)imidazole-4-carboxamide + Fumarate in the cytosol. adenylosuccinate lyase (EC 4.3.2.2), encoded by (WP_004262535.1 or D065_RS20330) or (WP_004262535.1 or D065_RS20330).
- 10-Formyltetrahydrofolate + 5-Amino-1-(5-Phospho-D-ribosyl)imidazole-4-carboxamide ⇌ 5-Formamido-1-(5-phospho-D-ribosyl)imidazole-4-carboxamide + 5,6,7,8-Tetrahydrofolate in the cytosol. Phosphoribosylaminoimidazolecarboxamide Formyltransferase (EC 2.1.2.3), encoded by 1239793.3.1656_12.peg.
- Water + IMP ⇌ 5-Formamido-1-(5-phospho-D-ribosyl)imidazole-4-carboxamide in the cytosol. IMP Cyclohydrolase (EC 2.1.2.3, 3.5.4.10), encoded by 1239793.3.1656_12.peg.
- L-glutamine + Water + 5-Phospho-alpha-D-ribose 1-diphosphate → L-glutamate + Diphosphate + 5-Phospho-beta-D-ribosylamine in the cytosol. Glutamine Phosphoribosyldiphosphate Amidotransferase (EC 2.4.2.14), encoded by 1239793.3.1660.peg.
- ATP + Glycine + 5-Phospho-beta-D-ribosylamine → ADP + N1-(5-Phospho-D-ribosyl)glycinamide + proton + hydrogenphosphate in the cytosol. phosphoribosylglycinamide synthetase (EC 6.3.4.13), encoded by 1239793.3.1655.peg.
- 10-Formyltetrahydrofolate + N1-(5-Phospho-D-ribosyl)glycinamide → N2-Formyl-N1-(5-phospho-D-ribosyl)glycinamide + proton + 5,6,7,8-Tetrahydrofolate in the cytosol. phosphoribosylglycinamide formyltransferase, irreversible (EC 2.1.2.2), encoded by 1239793.3.1658_3.peg.
- ATP + N2-Formyl-N1-(5-phospho-D-ribosyl)glycinamide + L-glutamine + Water → ADP + 2-(Formamido)-N1-(5-phospho-D-ribosyl)acetamidine + L-glutamate + proton + hydrogenphosphate in the cytosol. Phosphoribosylformylglycinamidine Synthase (EC 6.3.5.3), encoded by 1239793.3.1661_5_6.peg or 1239793.3.1661_5_6.peg.
- ATP + 2-(Formamido)-N1-(5-phospho-D-ribosyl)acetamidine → ADP + 5-amino-1-(5-phospho-D-ribosyl)imidazole + 2 proton + hydrogenphosphate in the cytosol. phosphoribosylaminoimidazole synthase (EC 6.3.3.1), encoded by 1239793.3.1659_8.peg.
- 5-amino-1-(5-phospho-D-ribosyl)imidazole + ATP + Bicarbonate → 5-amino-1-(5-phospho-D-ribosyl)imidazole-4-carboxylate + ADP + proton + hydrogenphosphate in the cytosol. Phosphoribosylaminoimidazole carboxylase (EC 4.1.1.21), encoded by 1239793.3.1652_9.peg or 1239793.3.1653_22.peg.
- 5-amino-1-(5-phospho-D-ribosyl)imidazole-4-carboxylate + L-aspartate + ATP → (S)-2-[5-Amino-1-(5-phospho-D-ribosyl)imidazole-4-carboxamido]succinate + ADP + proton + hydrogenphosphate in the cytosol. phosphoribosylaminoimidazolesuccinocarboxamide synthase (EC 6.3.2.6), encoded by 1239793.3.2062_10.peg.

Genes: WP_004262535.1, D065_RS20330, 1239793.3.1656_12.peg, 1239793.3.1652_9.peg, 1239793.3.1653_22.peg, 1239793.3.1658_3.peg, 1239793.3.1660.peg, 1239793.3.1655.peg, 1239793.3.1659_8.peg, 1239793.3.2062_10.peg, 1239793.3.1661_5_6.peg